Cardiolipin Biosynthesis CL(14:0/18:2(9Z,12Z)/20:2(11Z,14Z)/22:5(4Z,7Z,10Z,13Z,16Z)) (SMP0201196, PW202889)

Organism: Homo sapiens
Category: Metabolic

Description:
Cardiolipin (CL) is an important component of the inner mitochondrial membrane where it constitutes about 20% of the total lipid composition. It is essential for the optimal function of numerous enzymes that are involved in mitochondrial energy metabolism (Wikipedia). Cardiolipin biosynthesis occurs mainly in the mitochondria, but there also exists an alternative synthesis route for CDP-diacylglycerol that takes place in the endoplasmic reticulum. This second route may supplement this pathway. All membrane-localized enzymes are coloured dark green in the image. First, dihydroxyacetone phosphate (or glycerone phosphate) from glycolysis is used by the cytosolic enzyme glycerol-3-phosphate dehydrogenase [NAD(+)] to synthesize sn-glycerol 3-phosphate. Second, the mitochondrial outer membrane enzyme glycerol-3-phosphate acyltransferase esterifies an acyl-group to the sn-1 position of sn-glycerol 3-phosphate to form 1-acyl-sn-glycerol 3-phosphate (lysophosphatidic acid or LPA). Third, the enzyme 1-acyl-sn-glycerol-3-phosphate acyltransferase converts LPA into phosphatidic acid (PA or 1,2-diacyl-sn-glycerol 3-phosphate) by esterifying an acyl-group to the sn-2 position of the glycerol backbone. PA is then transferred to the inner mitochondrial membrane to continue cardiolipin synthesis. Fourth, magnesium-dependent phosphatidate cytidylyltransferase catalyzes the conversion of PA into CDP-diacylglycerol. Fifth, CDP-diacylglycerol--glycerol-3-phosphate 3-phosphatidyltransferase synthesizes phosphatidylglycerophosphate (PGP). Sixth, phosphatidylglycerophosphatase and protein-tyrosine phosphatase dephosphorylates PGP to form phosphatidylglycerol (PG). Last, cardiolipin synthase catalyzes the synthesis of cardiolipin by transferring a phosphatidyl group from a second CDP-diacylglycerol to PG. It requires a divalent metal cation cofactor.

Reactions among these elements:
1. Dihydroxyacetone phosphate + NADH => Glycerol 3-phosphate + NAD; catalyst: Glycerol-3-phosphate dehydrogenase [NAD(+)], cytoplasmic (GPD1)
2. CDP-DG(14:0/18:2(9Z,12Z)) + Glycerol 3-phosphate => PGP(14:0/18:2(9Z,12Z)) + Cytidine monophosphate; catalyst: CDP-diacylglycerol--glycerol-3-phosphate 3-phosphatidyltransferase, mitochondrial
3. Tetradecanoyl-CoA  + Glycerol 3-phosphate => Coenzyme A + LysoPA(14:0/0:0); catalyst: Glycerol-3-phosphate acyltransferase (GPAM), glycerol-3-phosphate acyltransferase
4. LysoPA(14:0/0:0) + Linoleoyl-CoA => Coenzyme A + PA(14:0/18:2(9Z,12Z)); catalyst: 1-Acyl-sn-glycerol-3-phosphate acyltransferase epsilon

Proteins:
Glycerol-3-phosphate dehydrogenase [NAD(+)], cytoplasmic (GPD1, P21695); 1-Acyl-sn-glycerol-3-phosphate acyltransferase epsilon (AGPAT5, Q9NUQ2); Phosphatidate cytidylyltransferase 2 (CDS2, O95674); CDP-diacylglycerol--glycerol-3-phosphate 3-phosphatidyltransferase, mitochondrial (PGS1, Q32NB8); Phosphatidylglycerophosphatase and protein-tyrosine phosphatase 1 (PTPMT1, Q8WUK0); Cardiolipin synthase (CRLS1, Q9UJA2); Glycerol-3-phosphate acyltransferase

Genes in the diagram:
GPAM

Metabolites:
CDP-DG(14:0/18:2(9Z,12Z)); Coenzyme A; Cytidine monophosphate; Cytidine triphosphate; Dihydroxyacetone phosphate; Glycerol 3-phosphate; Hydrogen Ion; Linoleoyl-CoA; LysoPA(14:0/0:0); NAD; NADH; PA(14:0/18:2(9Z,12Z)); PG(16:0/16:0); PGP(14:0/18:2(9Z,12Z)); Phosphate; Pyrophosphate; Tetradecanoyl-CoA ; Water

References:
PMID 16678169, PMID 21173190, PMID 22409430, PMID 16460752, PMID 24549054, PMID 7772607, PMID 14702039, PMID 17974005